One subsystem of Path2Models BMID000000140899, a genome-scale metabolic model of Streptococcus suis (strain SC84): 78 reactions and 78 genes.
The model assigns no subsystems; reactions are grouped by the KEGG pathway of their KEGG reaction, so a group may be only a fragment of its pathway. Arrows are two-way because the pipeline did not curate directions.

1. ATP:UMP phosphotransferase, EC 2.7.4.14, 2.7.4.22, 2.7.4.25, 2.7.4.4
   UDP + ADP ⇌ ATP + UMP(2-)  (intracellular)
   Genes: SSUSC84_1193 or SSUSC84_1140 or MetaCyc_GJFC_1258_MONOMER or MetaCyc_GJFC_1205_MONOMER

2. UMP:diphosphate phospho-alpha-D-ribosyltransferase, EC 2.4.2.9
   uracil + 5-phosphoribosyl diphosphate ⇌ diphosphate(3-) + UMP(2-)  (intracellular)
   Genes: SSUSC84_0700 or SSUSC84_1397 or MetaCyc_GJFC_767_MONOMER or MetaCyc_GJFC_1468_MONOMER

3. Orotidine-5'-phosphate:diphosphate phospho-alpha-D-ribosyl-transferase, EC 2.4.2.10
   orotate + 5-phosphoribosyl diphosphate ⇌ diphosphate(3-) + orotidine 5'-phosphate(3-)  (intracellular)
   Genes: SSUSC84_0910 or MetaCyc_GJFC_975_MONOMER

4. orotidine-5'-phosphate carboxy-lyase (UMP-forming), EC 4.1.1.23
   H(+) + orotidine 5'-phosphate(3-) ⇌ CO(2) + UMP(2-)  (intracellular)
   Genes: SSUSC84_0912 or MetaCyc_GJFC_977_MONOMER

5. ATP:uridine 5'-phosphotransferase, EC 2.7.1.48
   H(+) + ADP + UMP(2-) ⇌ uridine + ATP  (intracellular)
   Genes: SSUSC84_1474 or MetaCyc_GJFC_1545_MONOMER

6. UTP:uridine 5'-phosphotransferase, EC 2.7.1.48
   2 H(+) + UDP + UMP(2-) ⇌ UTP (3-) + uridine  (intracellular)
   Genes: SSUSC84_1474

7. GTP:uridine 5'-phosphotransferase, EC 2.7.1.48
   H(+) + uridine + GTP ⇌ H(+) + GDP(2-) + UMP(2-)  (intracellular)
   Genes: SSUSC84_1474 or MetaCyc_GJFC_1545_MONOMER

8. GTP:cytidine 5'-phosphotransferase, EC 2.7.1.-, 2.7.1.48
   H(+) + cytidine + GTP ⇌ H(+) + GDP(2-) + CMP  (intracellular)
   Genes: SSUSC84_1474

9. ITP:uridine 5'-phosphotransferase, EC 2.7.1.48
   2 H(+) + UMP(2-) + IDP ⇌ uridine + ITP(3-)  (intracellular)
   Genes: SSUSC84_1474

10. ITP:cytidine 5'-phosphotransferase, EC 2.7.1.48
   2 H(+) + CMP + IDP ⇌ cytidine + ITP(3-)  (intracellular)
   Genes: SSUSC84_1474

11. ATP:cytidine 5'-phosphotransferase, EC 2.7.1.-, 2.7.1.48, 2.7.1.76
   H(+) + CMP + ADP ⇌ ATP + cytidine  (intracellular)
   Genes: SSUSC84_1474

12. UTP:cytidine 5'-phosphotransferase, EC 2.7.1.48
   2 H(+) + UDP + CMP ⇌ UTP (3-) + cytidine  (intracellular)
   Genes: SSUSC84_1474

13. dATP:cytidine 5'-phosphotransferase, EC 2.7.1.48
   H(+) + CMP + dADP ⇌ dATP + cytidine  (intracellular)
   Genes: SSUSC84_1474

14. dGTP:cytidine 5'-phosphotransferase, EC 2.7.1.48
   2 H(+) + CMP + dGDP ⇌ cytidine + dGTP(3-)  (intracellular)
   Genes: SSUSC84_1474

15. dTTP:cytidine 5'-phosphotransferase, EC 2.7.1.48
   2 H(+) + dTDP + CMP ⇌ cytidine + dTTP(3-)  (intracellular)
   Genes: SSUSC84_1474

16. dCTP:cytidine 5'-phosphotransferase, EC 2.7.1.48
   2 H(+) + CMP + dCDP ⇌ cytidine + dCTP(3-)  (intracellular)
   Genes: SSUSC84_1474

17. dUTP:cytidine 5'-phosphotransferase, EC 2.7.1.48
   2 H(+) + CMP + dUDP ⇌ cytidine + dUTP(3-)  (intracellular)
   Genes: SSUSC84_1474

18. Cytidine-5'-monophosphate phosphohydrolase, EC 3.1.3.1, 3.1.3.2, 3.1.3.5
   H2O + CMP ⇌ cytidine + phosphate  (intracellular)
   Genes: SSUSC84_1385

19. Cytidine aminohydrolase, EC 3.5.4.5
   H(+) + H2O + cytidine ⇌ NH4(+) + uridine  (intracellular)
   Genes: SSUSC84_0976 or MetaCyc_GJFC_1041_MONOMER

20. UTP:ammonia ligase (ADP-forming), EC 6.3.4.2
   2 H(+) + CTP(3-) + ADP + phosphate ⇌ UTP (3-) + NH4(+) + ATP  (intracellular)
   Genes: SSUSC84_0299

21. dCMP aminohydrolase, EC 3.5.4.12, 3.5.4.14
   H(+) + H2O + dCMP(2-) ⇌ NH4(+) + dUMP  (intracellular)
   Genes: SSUSC84_1465

22. dUTP nucleotidohydrolase, EC 3.6.1.19, 3.6.1.23
   H2O + dUTP(3-) ⇌ H(+) + diphosphate(3-) + dUMP  (intracellular)
   Genes: SSUSC84_1845 or SSUSC84_1542 or MetaCyc_GJFC_1921_MONOMER

23. ATP:dUMP phosphotransferase, EC 2.7.4.14, 2.7.4.22, 2.7.4.25, 2.7.4.4, 2.7.4.9, 2.7.4.-
   dUDP + ADP ⇌ dUMP + ATP  (intracellular)
   Genes: SSUSC84_0590

24. ATP:deoxyuridine 5'-phosphotransferase, EC 2.7.1.21, 2.7.1.76
   H(+) + dUMP + ADP ⇌ ATP + 2'-deoxyuridine  (intracellular)
   Genes: SSUSC84_0752 or MetaCyc_GJFC_820_MONOMER

25. Deoxycytidine aminohydrolase, EC 3.5.4.14, 3.5.4.5
   H(+) + H2O + 2'-deoxycytidine ⇌ NH4(+) + 2'-deoxyuridine  (intracellular)
   Genes: SSUSC84_0976 or MetaCyc_GJFC_1536_MONOMER

26. deoxyuridine:orthophosphate 2-deoxy-D-ribosyltransferase, EC 2.4.2.1, 2.4.2.2, 2.4.2.23, 2.4.2.4
   2'-deoxyuridine + phosphate ⇌ uracil + 2-deoxy-alpha-D-ribose 1-phosphate(2-)  (intracellular)
   Genes: SSUSC84_1296 or SSUSC84_1297 or MetaCyc_GJFC_1043_MONOMER

27. thymidine:phosphate deoxy-alpha-D-ribosyltransferase, EC 2.4.2.2, 2.4.2.4
   thymidine + phosphate ⇌ thymine + 2-deoxy-alpha-D-ribose 1-phosphate(2-)  (intracellular)
   Genes: MetaCyc_GJFC_1043_MONOMER

28. Uridine:phosphate alpha-D-ribosyltransferase, EC 2.4.2.2, 2.4.2.3
   uridine + phosphate ⇌ uracil + alpha-D-ribose 1-phosphate(2-)  (intracellular)
   Genes: SSUSC84_0655 or MetaCyc_GJFC_718_MONOMER or MetaCyc_GJFC_1043_MONOMER

29. Cytidine:orthophosphate alpha-D-ribosyltransferase, EC 2.4.2.2
   cytidine + phosphate ⇌ alpha-D-ribose 1-phosphate(2-) + cytosine  (intracellular)
   Genes: SSUSC84_0978

30. Cytidine ribohydrolase, EC 3.2.2.1, 3.2.2.3, 3.2.2.8
   H2O + cytidine ⇌ beta-D-ribose + cytosine  (intracellular)
   Genes: SSUSC84_0978

31. Cytosine aminohydrolase, EC 3.5.4.1
   H(+) + H2O + cytosine ⇌ NH4(+) + uracil  (intracellular)

32. dCTP aminohydrolase, EC 3.5.4.13, 3.5.4.14
   H(+) + H2O + dCTP(3-) ⇌ NH4(+) + dUTP(3-)  (intracellular)
   Genes: MetaCyc_GJFC_1536_MONOMER

33. dUTP:uridine 5'-phosphotransferase, EC 2.7.1.48
   2 H(+) + dUDP + UMP(2-) ⇌ uridine + dUTP(3-)  (intracellular)
   Genes: SSUSC84_1474

34. 2'-Deoxyuridine 5'-triphosphate:oxydized-thioredoxin 2'-oxidoreductase, EC 1.17.4.2
   thioredoxin disulfide + H2O + dUTP(3-) ⇌ UTP (3-) + thioredoxin  (intracellular)
   Genes: SSUSC84_1921

35. 2'-Deoxyuridine 5'-diphosphate:oxidized-thioredoxin 2'-oxidoreductase, EC 1.17.4.1
   thioredoxin + UDP ⇌ thioredoxin disulfide + H2O + dUDP  (intracellular)
   Genes: SSUSC84_1082 or SSUSC84_1084 or MetaCyc_GJFC_1146_MONOMER or MetaCyc_GJFC_1148_MONOMER

36. ATP:dUDP phosphotransferase, EC 2.7.4.6
   H(+) + ATP + dUDP ⇌ dUTP(3-) + ADP  (intracellular)
   Genes: SSUSC84_0746 or MetaCyc_GJFC_814_MONOMER

37. NADPH:oxidized-thioredoxin oxidoreductase, EC 1.6.4.5, 1.8.1.9
   H(+) + thioredoxin disulfide + NADPH ⇌ thioredoxin + NADP(+)  (intracellular)
   Genes: SSUSC84_1569 or SSUSC84_1800 or MetaCyc_GJFC_1642_MONOMER

38. 2'-Deoxyuridine 5'-triphosphate:oxydized-thioredoxin 2'-oxidoreductase, EC 1.17.4.2
   thioredoxin + CTP(3-) ⇌ thioredoxin disulfide + H2O + dCTP(3-)  (intracellular)
   Genes: SSUSC84_1921

39. dCTP:uridine 5'-phosphotransferase, EC 2.7.1.48
   2 H(+) + dCDP + UMP(2-) ⇌ uridine + dCTP(3-)  (intracellular)
   Genes: SSUSC84_1474

40. ATP:dCDP phosphotransferase, EC 2.7.4.6
   H(+) + ATP + dCDP ⇌ dCTP(3-) + ADP  (intracellular)
   Genes: SSUSC84_0746 or MetaCyc_GJFC_814_MONOMER

41. Deoxycytidine triphosphate:DNA deoxynucleotidyltransferase (DNA-directed), EC 2.7.7.7
   diphosphate(3-) + DNA ⇌ dCTP(3-) + DNA  (intracellular)
   Genes: SSUSC84_0002 or SSUSC84_0477 or SSUSC84_0591 or SSUSC84_1241 or SSUSC84_1387 or SSUSC84_1470 or SSUSC84_1768

42. deoxythymidine triphosphate:DNA deoxynucleotidyltransferase (DNA-directed), EC 2.7.7.7
   diphosphate(3-) + DNA ⇌ dTTP(3-) + DNA  (intracellular)
   Genes: SSUSC84_0002 or SSUSC84_0477 or SSUSC84_0591 or SSUSC84_1241 or SSUSC84_1387 or SSUSC84_1470 or SSUSC84_1768

43. dTTP:uridine 5'-phosphotransferase, EC 2.7.1.48
   2 H(+) + dTDP + UMP(2-) ⇌ uridine + dTTP(3-)  (intracellular)
   Genes: SSUSC84_1474

44. ATP:dTDP phosphotransferase, EC 2.7.4.6
   H(+) + dTDP + ATP ⇌ dTTP(3-) + ADP  (intracellular)
   Genes: SSUSC84_0746 or MetaCyc_GJFC_814_MONOMER

45. dATP:uridine 5'-phosphotransferase, EC 2.7.1.48
   H(+) + dADP + UMP(2-) ⇌ dATP + uridine  (intracellular)
   Genes: SSUSC84_1474

46. dGTP:uridine 5'-phosphotransferase, EC 2.7.1.48
   2 H(+) + dGDP + UMP(2-) ⇌ uridine + dGTP(3-)  (intracellular)
   Genes: SSUSC84_1474

47. Uridine 5'-monophosphate phosphohydrolase, EC 3.1.3.1, 3.1.3.2, 3.1.3.25, 3.1.3.31, 3.1.3.5, 3.1.4.16
   H2O + UMP(2-) ⇌ uridine + phosphate  (intracellular)
   Genes: SSUSC84_1385

48. 2'-Deoxycytidine diphosphate:oxidized-thioredoxin 2'-oxidoreductase, EC 1.17.4.1
   thioredoxin + CDP ⇌ thioredoxin disulfide + H2O + dCDP  (intracellular)
   Genes: SSUSC84_1082 or SSUSC84_1084

49. ATP:dCMP phosphotransferase, EC 2.7.4.14, 2.7.4.25, 2.7.4.-
   dCDP + ADP ⇌ dCMP(2-) + ATP  (intracellular)
   Genes: SSUSC84_1140 or MetaCyc_GJFC_1205_MONOMER

50. 2'-Deoxycytidine 5'-monophosphate phosphohydrolase, EC 3.1.3.-, 3.1.3.5
   H2O + dCMP(2-) ⇌ 2'-deoxycytidine + phosphate  (intracellular)
   Genes: SSUSC84_1385

51. dCDP nucleotidohydrolase, EC 3.6.1.12, 3.6.1.15, 3.6.1.19, 3.6.1.6, 3.6.1.9
   H2O + dCDP ⇌ H(+) + dCMP(2-) + phosphate  (intracellular)
   Genes: SSUSC84_1140

52. UTP:RNA uridylyltransferase, EC 2.7.7.48, 2.7.7.52, 2.7.7.6
   diphosphate(3-) + A 3'-phosphopolynucleotide ⇌ UTP (3-) + A 3'-phosphopolynucleotide  (intracellular)
   Genes: SSUSC84_0095 or SSUSC84_0117 or SSUSC84_0118 or SSUSC84_0298 or SSUSC84_0365

53. polyribonucleotide:phosphate uridylyltransferase, EC 2.7.7.8
   UDP + A 3'-phosphopolynucleotide ⇌ A 3'-phosphopolynucleotide + phosphate  (intracellular)
   Genes: SSUSC84_1744

54. CTP:RNA cytidylyltransferase (DNA-directed), EC 2.7.7.48, 2.7.7.6
   A 3'-phosphopolynucleotide + CTP(3-) ⇌ diphosphate(3-) + A 3'-phosphopolynucleotide  (intracellular)
   Genes: SSUSC84_0095 or SSUSC84_0117 or SSUSC84_0118 or SSUSC84_0298 or SSUSC84_0365

55. polyribonucleotide:phosphate cytidylyltransferase, EC 2.7.7.8
   CDP + A 3'-phosphopolynucleotide ⇌ A 3'-phosphopolynucleotide + phosphate  (intracellular)
   Genes: SSUSC84_1744

56. Uridine triphosphate pyrophosphohydrolase, EC 3.1.3.31, 3.1.4.1, 3.6.1.19, 3.6.1.23, 3.6.1.8, 3.6.1.9
   H(+) + diphosphate(3-) + UMP(2-) ⇌ UTP (3-) + H2O  (intracellular)
   Genes: SSUSC84_1542

57. ATP:UDP phosphotransferase, EC 2.7.4.6
   H(+) + UDP + ATP ⇌ UTP (3-) + ADP  (intracellular)
   Genes: SSUSC84_0746

58. UTP:L-glutamine amido-ligase (ADP-forming), EC 6.3.4.2
   2 H(+) + CTP(3-) + ADP + L-glutamate + phosphate ⇌ UTP (3-) + H2O + ATP + L-glutamine zwitterion  (intracellular)
   Genes: SSUSC84_0299 or MetaCyc_GJFC_337_MONOMER

59. hydrogen-carbonate:L-glutamine amido-ligase (ADP-forming, carbamate-phosphorylating), EC 6.3.5.5
   H2O + 2 ATP + L-glutamine zwitterion + bicarbonate ⇌ 2 H(+) + carbamoyl phosphate(2-) + 2 ADP + L-glutamate + phosphate  (intracellular)
   Genes: SSUSC84_0702 or SSUSC84_0703 or MetaCyc_GJFC_769_MONOMER or MetaCyc_GJFC_770_MONOMER

60. carbamoyl-phosphate:L-aspartate carbamoyltransferase, EC 2.1.3.2
   H(+) + N-carbamoyl-L-aspartate(2-) + phosphate ⇌ carbamoyl phosphate(2-) + L-aspartate(1-)  (intracellular)
   Genes: SSUSC84_0701 or MetaCyc_GJFC_768_MONOMER

61. UTP phosphohydrolase, EC 3.1.3.31, 3.1.3.8, 3.6.1.15, 3.6.1.28, 3.6.1.3, 3.6.1.39, 3.6.1.5, 3.6.1.6, 3.6.1.9, 3.6.3.44, 3.6.4.1, 3.6.4.12, 3.6.4.13, 3.6.4.2, 3.6.4.8, 3.6.4.9
   H(+) + H(+) + UDP + phosphate ⇌ UTP (3-) + H2O  (intracellular)

62. uracil hydro-lyase (adding D-ribose 5-phosphate;pseudouridine-5'-phosphate-forming), EC 3.2.-.-, 4.2.1.70
   H2O + pseudouridine 5'-phosphate(2-) ⇌ uracil + D-ribose 5-phosphate  (intracellular)
   Genes: MetaCyc_GJFC_317_MONOMER or MetaCyc_GJFC_637_MONOMER or MetaCyc_GJFC_1065_MONOMER or MetaCyc_GJFC_1609_MONOMER or MetaCyc_GJFC_1828_MONOMER

63. 5,10-Methylenetetrahydrofolate:dUMP C-methyltransferase, EC 2.1.1.45
   (6R)-5,10-methylenetetrahydrofolate + dUMP ⇌ dTMP + dihydrofolate(2-)  (intracellular)
   Genes: SSUSC84_0741 or MetaCyc_GJFC_809_MONOMER

64. ATP:dTMP phosphotransferase, EC 2.7.4.12, 2.7.4.9
   dTDP + ADP ⇌ dTMP + ATP  (intracellular)
   Genes: SSUSC84_0590 or MetaCyc_GJFC_652_MONOMER

65. Thymidylate 5'-phosphohydrolase, EC 3.1.3.35, 3.1.3.5
   H2O + dTMP ⇌ thymidine + phosphate  (intracellular)
   Genes: SSUSC84_1385

66. ATP:thymidine 5'-phosphotransferase, EC 2.7.1.21
   H(+) + dTMP + ADP ⇌ ATP + thymidine  (intracellular)
   Genes: SSUSC84_0752 or MetaCyc_GJFC_820_MONOMER

67. UDP phosphohydrolase, EC 3.1.3.31, 3.6.1.15, 3.6.1.22, 3.6.1.42, 3.6.1.5, 3.6.1.6, 3.6.1.9, 3.6.4.9
   UDP + H2O ⇌ H(+) + UMP(2-) + phosphate  (intracellular)

68. (S)-dihydroorotate:fumarate oxidoreductase, EC 1.3.98.1
   orotate + succinate(2-) ⇌ (S)-dihydroorotate + fumarate(2-)  (intracellular)
   Genes: SSUSC84_0224 or SSUSC84_0913 or MetaCyc_GJFC_262_MONOMER

69. (S)-dihydroorotate amidohydrolase, EC 3.5.2.3
   H2O + (S)-dihydroorotate ⇌ H(+) + N-carbamoyl-L-aspartate(2-)  (intracellular)
   Genes: SSUSC84_0907 or MetaCyc_GJFC_972_MONOMER

70. (S)-dihydroorotate:quinone oxidoreductase, EC 1.3.5.2
   orotate + a quinol ⇌ a quinone + (S)-dihydroorotate  (intracellular)
   Genes: SSUSC84_0224 or SSUSC84_0913

71. (S)-dihydroorotate:NAD+ oxidoreductase, EC 1.3.1.14, 1.3.3.2, 1.3.99.11
   H(+) + NADH(2-) + orotate ⇌ (S)-dihydroorotate + NAD(+)  (intracellular)
   Genes: SSUSC84_0224 or SSUSC84_0913 or MetaCyc_GJFC_978_MONOMER or MetaCyc_GJFC_979_MONOMER

72. 2',3'-Cyclic UMP 3'-nucleotidohydrolase, EC 3.1.4.16
   H2O + 2',3'-cyclic UMP ⇌ H(+) + 3'-UMP  (intracellular)
   Genes: SSUSC84_1901

73. 2',3'-Cyclic CMP 3'-nucleotidohydrolase, EC 3.1.4.16
   H2O + 2',3'-cyclic CMP ⇌ H(+) + 3'-CMP  (intracellular)
   Genes: SSUSC84_1901

74. ATP:pseudouridine 5'-phosphotransferase, EC 2.7.1.83
   H(+) + pseudouridine 5'-phosphate(2-) + ADP ⇌ ATP + pseudouridine  (intracellular)

75. ATP:CDP phosphotransferase, EC 2.7.4.3, 2.7.4.6
   H(+) + CDP + ATP ⇌ CTP(3-) + ADP  (intracellular)
   Genes: SSUSC84_0746 or MetaCyc_GJFC_814_MONOMER

76. CTP phosphohydrolase, EC 3.1.3.2, 3.1.3.8, 3.1.4.16, 3.1.4.37, 3.6.1.15, 3.6.1.28, 3.6.1.3, 3.6.1.5, 3.6.1.6, 3.6.1.9, 3.6.3.44, 3.6.4.1, 3.6.4.12, 3.6.4.13, 3.6.4.2, 3.6.4.8, 3.6.4.9
   H2O + CTP(3-) ⇌ H(+) + CDP + phosphate  (intracellular)

77. ATP:CMP phosphotransferase, EC 2.7.4.14, 2.7.4.25, 2.7.4.3
   CDP + ADP ⇌ ATP + CMP  (intracellular)
   Genes: SSUSC84_1140 or MetaCyc_GJFC_1205_MONOMER

78. CDP phosphohydrolase, EC 3.1.3.2, 3.1.3.31, 3.1.4.16, 3.1.4.37, 3.6.1.15, 3.6.1.5, 3.6.1.6, 3.6.1.9, 3.6.4.9
   H2O + CDP ⇌ H(+) + CMP + phosphate  (intracellular)

Subsystem: Pyrimidine metabolism